One subsystem of Model Exported from COBRA Toolbox (emilpaulitz/PCM), a genome-scale metabolic model of an organism or community that the file does not name: 3 reactions and 1 gene.

1. 2-isopentenyl-diphosphate:AMP delta2-isopentenyltransferase, EC 2.5.1.27
   Adenosine 5-monophosphate + 2 H+, proton + Dimethylallyl_diphosphate -> Diphosphate, Pyrophosphate + N6-Prenyladenosine 5'-phosphate  (chloroplast)

2. dimethylallyl-diphosphate:ATP dimethylallyltransferase, EC 2.5.1.112
   Adenosine 5-triphosphate + 4 H+, proton + Dimethylallyl_diphosphate -> Diphosphate, Pyrophosphate + N6-Prenyladenosine 5'-triphosphate  (chloroplast)
   Genes: ATTsu_0_1G33140

3. dimethylallyl-diphosphate:ADP dimethylallyltransferase, EC 2.5.1.112
   Adenosine 5-diphosphate + 3 H+, proton + Dimethylallyl_diphosphate -> Diphosphate, Pyrophosphate + N6-Prenyladenosine 5'-diphosphate  (chloroplast)
   Genes: ATTsu_0_1G33140

Subsystem: MetaCyc:trans-zeatin biosynthesis